# Cardiolipin Biosynthesis CL(i-12:0/i-17:0/18:0/22:0) (PW473023)

Organism: Homo sapiens
Category: Metabolic

## Description
Cardiolipin (CL) is an important component of the inner mitochondrial membrane where it constitutes about 20% of the total lipid composition. It is essential for the optimal function of numerous enzymes that are involved in mitochondrial energy metabolism (Wikipedia). Cardiolipin biosynthesis occurs mainly in the mitochondria, but there also exists an alternative synthesis route for CDP-diacylglycerol that takes place in the endoplasmic reticulum. This second route may supplement this pathway. All membrane-localized enzymes are coloured dark green in the image. First, dihydroxyacetone phosphate (or glycerone phosphate) from glycolysis is used by the cytosolic enzyme glycerol-3-phosphate dehydrogenase [NAD(+)] to synthesize sn-glycerol 3-phosphate. Second, the mitochondrial outer membrane enzyme glycerol-3-phosphate acyltransferase esterifies an acyl-group to the sn-1 position of sn-glycerol 3-phosphate to form 1-acyl-sn-glycerol 3-phosphate (lysophosphatidic acid or LPA). Third, the enzyme 1-acyl-sn-glycerol-3-phosphate acyltransferase converts LPA into phosphatidic acid (PA or 1,2-diacyl-sn-glycerol 3-phosphate) by esterifying an acyl-group to the sn-2 position of the glycerol backbone. PA is then transferred to the inner mitochondrial membrane to continue cardiolipin synthesis. Fourth, magnesium-dependent phosphatidate cytidylyltransferase catalyzes the conversion of PA into CDP-diacylglycerol. Fifth, CDP-diacylglycerol--glycerol-3-phosphate 3-phosphatidyltransferase synthesizes phosphatidylglycerophosphate (PGP). Sixth, phosphatidylglycerophosphatase and protein-tyrosine phosphatase dephosphorylates PGP to form phosphatidylglycerol (PG). Last, cardiolipin synthase catalyzes the synthesis of cardiolipin by transferring a phosphatidyl group from a second CDP-diacylglycerol to PG. It requires a divalent metal cation cofactor.

## Proteins
Glycerol-3-phosphate dehydrogenase [NAD(+)], cytoplasmic (GPD1, P21695); 1-Acyl-sn-glycerol-3-phosphate acyltransferase epsilon (AGPAT5, Q9NUQ2); Phosphatidate cytidylyltransferase 2 (CDS2, O95674); CDP-diacylglycerol--glycerol-3-phosphate 3-phosphatidyltransferase, mitochondrial (PGS1, Q32NB8); Phosphatidylglycerophosphatase and protein-tyrosine phosphatase 1 (PTPMT1, Q8WUK0); Cardiolipin synthase (CRLS1, Q9UJA2); Glycerol-3-phosphate acyltransferase

## Genes in the diagram
GPAM

## Metabolites
CDP-DG(18:0/22:0); CDP-DG(i-12:0/i-17:0); Coenzyme A; Cytidine monophosphate; Cytidine triphosphate; Dihydroxyacetone phosphate; Glycerol 3-phosphate; Hydrogen Ion; Isododecanoyl-CoA; Isoheptadecanoyl-CoA; LysoPA(i-12:0/0:0); NAD; NADH; PA(i-12:0/i-17:0); PG(16:0/16:0); PGP(i-12:0/i-17:0); Phosphate; Pyrophosphate; Water

## Reactions among these elements
1. Dihydroxyacetone phosphate + NADH => Glycerol 3-phosphate + NAD; enzyme: Glycerol-3-phosphate dehydrogenase [NAD(+)], cytoplasmic (GPD1)
2. Isododecanoyl-CoA + Glycerol 3-phosphate => Coenzyme A + LysoPA(i-12:0/0:0); enzyme: Glycerol-3-phosphate acyltransferase (GPAM)
3. LysoPA(i-12:0/0:0) + Isoheptadecanoyl-CoA => PA(i-12:0/i-17:0) + Coenzyme A; enzyme: 1-Acyl-sn-glycerol-3-phosphate acyltransferase epsilon (AGPAT5)
4. Cytidine triphosphate + PA(i-12:0/i-17:0) => Pyrophosphate + CDP-DG(i-12:0/i-17:0); enzyme: Phosphatidate cytidylyltransferase 2 (CDS2)
5. CDP-DG(i-12:0/i-17:0) + Glycerol 3-phosphate => PGP(i-12:0/i-17:0) + Cytidine monophosphate; enzyme: CDP-diacylglycerol--glycerol-3-phosphate 3-phosphatidyltransferase, mitochondrial (PGS1)

## References
PMID 16678169, PMID 21173190, PMID 22409430, PMID 18238778, PMID 16460752